Citrate cycle (TCA cycle) in an organism or community that the file does not name
Subsystem of Abditibacteriota (hariszaf/metabolic_toy_model), a genome-scale metabolic model of an organism or community that the file does not name. It holds 12 reactions and 11 genes.
The model file names no subsystems; reactions are grouped by the subsystem or pathway that their identifiers have in BiGG, VMH, KEGG or MetaCyc, so a group may be only a fragment of its pathway.

reaction | equation | compartment | EC | gene rule | PMID
Pyruvate:carbon-dioxide ligase (ADP-forming) | ATP + Pyruvate + H2CO3 -> ADP + Phosphate + Oxaloacetate + H+ | cytosol | 6.4.1.1 | ENSB:BgtwCxmYF-Wr17h | -
(S)-malate:NAD+ oxidoreductase | NAD + L-Malate <-> NADH + Oxaloacetate + H+ | cytosol | 1.1.1.299, 1.1.1.37 | ENSB:ZOzb92XNvjBIhaM | -
acetyl-CoA:oxaloacetate C-acetyltransferase (thioester-hydrolysing) | H2O + Acetyl-CoA + Oxaloacetate -> CoA + H+ + Citrate | cytosol | 2.3.3.1, 2.3.3.16, 2.3.3.3 | ENSB:cFThPunjRZGAoNL or ENSB:pM069QlAG4koNbu | -
citrate hydro-lyase (cis-aconitate-forming) | Citrate <-> H2O + cis-Aconitate | cytosol | 4.2.1.3, 4.2.1.4 | ENSB:kcLKwSnDrWVX0YS | -
isocitrate hydro-lyase (cis-aconitate-forming) | Isocitrate <-> H2O + cis-Aconitate | cytosol | 4.2.1.3 | ENSB:kcLKwSnDrWVX0YS | -
Succinate:CoA ligase (ADP-forming) | ATP + CoA + Succinate -> ADP + Phosphate + Succinyl-CoA | cytosol | 6.2.1.5 | ENSB:SLoUvGY_tFs7nhh and ENSB:vodbDAoW0kk_cVC | -
succinyl-CoA:enzyme N6-(dihydrolipoyl)lysine S-succinyltransferase | Succinyl-CoA + Dihydrolipoamide <-> CoA + S-Succinyldihydrolipoamide | cytosol | 2.3.1.61 | ENSB:Xb3v211fqGV3aaK | -
3-Carboxy-1-hydroxypropyl-ThPP:lipoamde | Lipoamide + 3-Carboxy-1-hydroxypropyl-ThPP <-> TPP + S-Succinyldihydrolipoamide | cytosol | 1.2.4.2 | ENSB:ybRndZRonyaW0Zq | -
2-Oxoglutarate:Thiamin diphosphate 2-oxidoreductase(decarboxylating | 2-Oxoglutarate + TPP + H+ -> CO2 + 3-Carboxy-1-hydroxypropyl-ThPP | cytosol | 1.2.4.2 | ENSB:ybRndZRonyaW0Zq | -
(S)-malate hydro-lyase (fumarate-forming) | L-Malate <-> H2O + Fumarate | cytosol | 4.2.1.2 | ENSB:Mjr_2pyLo7xzQJw | -
Isocitrate:NADP+ oxidoreductase (decarboxylating) | NADP + Isocitrate <-> NADPH + H+ + Oxalosuccinate | cytosol | 1.1.1.42 | ENSB:vVV9TCVh8RZs29r | -
oxalosuccinate carboxy-lyase (2-oxoglutarate-forming) | H+ + Oxalosuccinate -> CO2 + 2-Oxoglutarate | cytosol | 1.1.1.42, 4.1.1.- | ENSB:vVV9TCVh8RZs29r | -

Genes: ENSB:vVV9TCVh8RZs29r, ENSB:ybRndZRonyaW0Zq, ENSB:BgtwCxmYF-Wr17h, ENSB:Xb3v211fqGV3aaK, ENSB:ZOzb92XNvjBIhaM, ENSB:SLoUvGY_tFs7nhh, ENSB:vodbDAoW0kk_cVC, ENSB:Mjr_2pyLo7xzQJw, ENSB:kcLKwSnDrWVX0YS, ENSB:cFThPunjRZGAoNL, ENSB:pM069QlAG4koNbu